862517.3 (emmamglass/ProbioticsAndWomensHealth): Propanoate metabolism
Organism: Peptoniphilus duerdenii ATCC BAA-1640
5 reactions and 8 genes.
The model file names no subsystems; reactions are grouped by the subsystem or pathway that their identifiers have in BiGG, VMH, KEGG or MetaCyc, so a group may be only a fragment of its pathway.
The model names genes by KEGG entries, such as phar:NCTC13077_01270. These are probably homologs, not this organism's own genes.

1. 2-Hydroxybutyrate:NAD+ oxidoreductase (rxn00741_c), EC 1.1.1.27
   2-Hydroxybutyrate + NAD ⇌ NADH + H+ + 2-Oxobutyrate  (cytosol)
   Genes: phar:NCTC13077_01270

2. 2-Oxobutanoate formate lyase (rxn35425_c), EC 2.3.1.-, 2.3.1.54
   2-Oxobutyrate + CoA ⇌ Propionyl-CoA + Formate  (cytosol)
   Genes: lbw:C3V36_02465 or blau:DQQ01_10725

3. PTAALT-RXN (rxn28107_c), EC 2.3.1.-, 2.3.1.222, 2.3.1.8
   Phosphate + Propionyl-CoA ⇌ CoA + Propionyl phosphate  (cytosol)
   Genes: lzy:LZ3411_0723

4. ATP:propanoate phosphotransferase (rxn28091_c), EC 2.7.2.1, 2.7.2.15
   Propionate + ATP ⇌ Propionyl phosphate + ADP  (cytosol)
   Genes: acom:CEW83_03290 or achr:C2U31_11105 or phar:NCTC13077_01001

5. Glycerone-Phosphate Phosphate-Lyase (Methylglyoxal-Forming) (rxn00748_c), EC 4.2.3.3
   Glycerone-phosphate → 2-Oxopropanal + Phosphate  (cytosol)
   Genes: phar:NCTC13077_00053